Drug metabolism - cytochrome P450 in Tropheryma whipplei TW08/27
Subsystem of 218496.4 (emmamglass/ProbioticsAndWomensHealth), a genome-scale metabolic model of Tropheryma whipplei TW08/27. It holds 3 reactions and 1 gene.
The model file names no subsystems; reactions are grouped by the subsystem or pathway that their identifiers have in BiGG, VMH, KEGG or MetaCyc, so a group may be only a fragment of its pathway.
Gene identifiers with a prefix, such as std:SPPN_10495, appear to be sequence matches in KEGG and can belong to other species.

1. 2-phenyl-1,3-propanediol monocarbamate:NAD+ oxidoreductase, EC 1.1.1.1
   2-Phenyl-1,3-propanediol monocarbamate + NAD ⇌ 3-Carbamoyl-2-phenylpropionaldehyde + NADH + H+  (cytosol)
   Genes: std:SPPN_10495

2. 4-hydroxy-5-phenyltetrahydro-1,3-oxazin-2-one:NAD+ oxidoreductase, EC 1.1.1.1
   4-Hydroxy-5-phenyltetrahydro-1,3-oxazin-2-one + NAD → 5-Phenyl-1,3-oxazinane-2,4-dione + NADH + H+  (cytosol)
   Genes: std:SPPN_10495

3. alcophosphamide:NAD+ oxidoreductase, EC 1.1.1.1
   Aldophosphamide + NADH + H+ ⇌ Alcophosphamide + NAD  (cytosol)
   Genes: std:SPPN_10495